# Fructose and mannose metabolism - Arthrobacter sp. YN
KEGG pathway arn00051
Organism: Arthrobacter sp. YN (Prokaryotes > Bacteria > Actinomycetota > Arthrobacter)
Projected from a reference pathway through KEGG orthologs, so not all of it need apply to this organism.
Only part of this genome's gene assignments is listed here.
Class: Metabolism > Carbohydrate metabolism

## GDP-Man biosynthesis, Fru-6P => GDP-Man (module M01000, complete in this genome)
(1) D-Fructose 6-phosphate <=> D-Mannose 6-phosphate. D-Mannose 6-phosphate <=> D-Fructose 6-phosphate (R00772, EC 5.3.1.8). Catalysed by mannose-6-phosphate isomerase: manA (CGK93_06870).
(2) D-Mannose 6-phosphate <=> D-Mannose 1-phosphate (R01818, EC 5.4.2.8). Catalysed by phosphomannomutase: CGK93_04375, CGK93_07270.
(3) D-Mannose 1-phosphate => GDP-mannose. GTP + D-Mannose 1-phosphate <=> Diphosphate + GDP-mannose (R00885, EC 2.7.7.13). Catalysed by mannose-1-phosphate guanylyltransferase: CGK93_06590.

## Further reactions
- D-Fructose => D-Fructose 6-phosphate. ATP + D-Fructose <=> ADP + D-Fructose 6-phosphate (R00760, EC 2.7.1.4). Catalysed by fructokinase: CGK93_00375, CGK93_02250, CGK93_02675, CGK93_03650.
- D-Fructose 6-phosphate => D-Fructose 1,6-bisphosphate. ATP + D-Fructose 6-phosphate <=> ADP + D-Fructose 1,6-bisphosphate (R00756, EC 2.7.1.11). Catalysed by ATP-dependent phosphofructokinase / diphosphate-dependent phosphofructokinase: CGK93_16960.
- D-Fructose 1,6-bisphosphate => D-Fructose 6-phosphate. D-Fructose 1,6-bisphosphate + H2O <=> D-Fructose 6-phosphate + Orthophosphate (R00762, EC 3.1.3.11). Catalysed by fructose-1,6-bisphosphatase II: glpX (CGK93_06860).
- D-Fructose 6-phosphate <=> D-Fructose 1,6-bisphosphate. Diphosphate + D-Fructose 6-phosphate <=> Orthophosphate + D-Fructose 1,6-bisphosphate (R00764, EC 2.7.1.90). Catalysed by ATP-dependent phosphofructokinase / diphosphate-dependent phosphofructokinase: CGK93_16960.
- D-Fructose 1,6-bisphosphate <=> D-Glyceraldehyde 3-phosphate. D-Fructose 1,6-bisphosphate <=> Glycerone phosphate + D-Glyceraldehyde 3-phosphate (R01068, EC 4.1.2.13). Catalysed by fructose-bisphosphate aldolase, class II: CGK93_02920, CGK93_07615.
- D-Glyceraldehyde 3-phosphate <=> Glycerone phosphate (R01015, EC 5.3.1.1). Catalysed by triosephosphate isomerase (TIM): CGK93_12190.
- D-Fructose 1-phosphate <=> Glycerone phosphate + D-Glyceraldehyde (R02568, EC 4.1.2.13). Catalysed by fructose-bisphosphate aldolase, class II: CGK93_02920, CGK93_07615.
- D-Fructose 1-phosphate => D-Fructose 1,6-bisphosphate. ATP + D-Fructose 1-phosphate <=> ADP + D-Fructose 1,6-bisphosphate (R13203, EC 2.7.1.56). Catalysed by 1-phosphofructokinase: CGK93_01695.
- D-Fructose => D-Fructose 1-phosphate. Protein N(pi)-phospho-L-histidine + D-Fructose <=> Protein histidine + D-Fructose 1-phosphate (R03232, EC 2.7.1.202). Catalysed by fructose PTS system EIIA component: CGK93_16380; fructose PTS system EIIBC or EIIC component: CGK93_01690.
- Fructan => D-Fructose. Fructan(n+1) + H2O <=> D-Fructose + Fructan(n) (R00879, EC 3.2.1.80). Catalysed by fructan beta-fructosidase: CGK93_02705, CGK93_03655, CGK93_03690, CGK93_07275.
- L-Rhamnose <=> L-Rhamnulose (R02437, EC 5.3.1.14). Catalysed by L-rhamnose isomerase / sugar isomerase: rhaI (CGK93_20785).
- L-Rhamnulose => L-Rhamnulose 1-phosphate. ATP + L-Rhamnulose <=> ADP + L-Rhamnulose 1-phosphate (R03014, EC 2.7.1.5). Catalysed by rhamnulokinase: CGK93_20795.
- 2,4-Diketo-3-deoxy-L-fuconate => (S)-Lactate. 2,4-Diketo-3-deoxy-L-fuconate + H2O <=> (S)-Lactate + Pyruvate (R10691, EC 3.7.1.26). Catalysed by 2,4-didehydro-3-deoxy-L-rhamnonate hydrolase: CGK93_11845.
- D-Sorbitol <=> D-Fructose. D-Sorbitol + NAD+ <=> D-Fructose + NADH + H+ (R00875, EC 1.1.1.14). Catalysed by L-iditol 2-dehydrogenase: CGK93_11330.
- alpha-D-Glucose <=> D-Fructose (R00878, EC 5.3.1.5). Catalysed by xylose isomerase: xylA (CGK93_20735).
- D-Sorbitol => alpha-D-Glucose. D-Sorbitol + Oxygen <=> alpha-D-Glucose + Hydrogen peroxide (R11620, EC 1.1.3.41). Catalysed by alditol oxidase: CGK93_00345.
- D-Allose 6-phosphate <=> D-Allulose 6-phosphate (R09030, EC 5.3.1.6). Catalysed by ribose 5-phosphate isomerase B: CGK93_05740, CGK93_09915, CGK93_13730.
- L-Fucose => L-Fucono-1,5-lactone. L-Fucose + NAD+ <=> L-Fucono-1,5-lactone + NADH + H+ (R08926, EC 1.1.1.122). Catalysed by D-threo-aldose 1-dehydrogenase: CGK93_21165.
- L-Fucono-1,5-lactone => L-Fuconate. L-Fucono-1,5-lactone + H2O <=> L-Fuconate (R10689, EC 3.1.1.120). Catalysed by L-fucono-1,5-lactonase: CGK93_21160.
- L-Fuconate => 2-Dehydro-3-deoxy-L-fuconate. L-Fuconate <=> 2-Dehydro-3-deoxy-L-fuconate + H2O (R03688, EC 4.2.1.68). Catalysed by L-fuconate dehydratase: CGK93_21180.
- D-Mannitol 1-phosphate <=> D-Fructose 6-phosphate. D-Mannitol 1-phosphate + NAD+ <=> D-Fructose 6-phosphate + NADH + H+ (R00758, EC 1.1.1.17). Catalysed by mannitol-1-phosphate 5-dehydrogenase: CGK93_21490.
- D-Mannitol 1-phosphate <=> Mannitol. D-Mannitol 1-phosphate + H2O <=> Mannitol + Orthophosphate (R02167, EC 3.1.3.22). Catalysed by mannitol-1-/sugar-/sorbitol-6-phosphatase: CGK93_04185, CGK93_22110.
- Mannitol => D-Mannitol 1-phosphate. Protein N(pi)-phospho-L-histidine + Mannitol <=> Protein histidine + D-Mannitol 1-phosphate (R02704, EC 2.7.1.197). Catalysed by mannitol PTS system EIICBA or EIICB component: CGK93_21495.

## Modules complete in this genome
- GDP-Man biosynthesis, Fru-6P => GDP-Man (M01000)
